One subsystem of EMBL GEMs Porphyromonas gingivicanis JCM 15907, a genome-scale metabolic model of Porphyromonas gingivicanis JCM 15907: 3 reactions.
The model file names no subsystems; reactions are grouped by the subsystem or pathway that their identifiers have in BiGG, VMH, KEGG or MetaCyc, so a group may be only a fragment of its pathway.

- Alpha-D-Galactose 1-phosphate + H+ + UTP <-> Diphosphate + UDPgalactose in the cytosol. Galactose 1 phosphate uridylyltransferase (EC 2.7.7.64), no gene assigned.
- H2O + Tryptophanyl-beta-D-glucuronide -> D-Glucuronate + H+ + L-Tryptophan in the cytosol. Beta-glucuronidase (tryptophanyl), no gene assigned.
- L-Tryptophan + UDP-D-glucuronate <-> UDP + Tryptophanyl-beta-D-glucuronide in the cytosol. Glucuronosyltransferase (tryptophanyl), no gene assigned.

Subsystem: Galactose metabolism